bin34.mdl (vicru93/Community-scale-metabolic-modelling-in-AD): Terpenoid backbone biosynthesis
Organism: an organism or community that the file does not name
9 reactions.
The model file names no subsystems; reactions are grouped by the subsystem or pathway that their identifiers have in BiGG, VMH, KEGG or MetaCyc, so a group may be only a fragment of its pathway.

1. (R)-Mevalonate:NADP+ oxidoreductase (CoA acylating), EC 1.1.1.34
   2 NADPH + 2 H+ + HMG-CoA → Mevalonic acid + 2 NADP + CoA  (cytosol)
   Rhea 15992; KEGG R02082; MetaNetX MNXR141048, MNXR107304

2. ATP:(R)-mevalonate 5-phosphotransferase, EC 2.7.1.36
   ATP + Mevalonic acid → 5-phosphomevalonate + ADP + H+  (cytosol)
   Rhea 17068; KEGG R02245; MetaNetX MNXR101495, MNXR141925

3. ATP:(R)-5-phosphomevalonate phosphotransferase, EC 2.7.4.2
   ATP + H+ + 5-phosphomevalonate → ADP + 5-diphosphomevalonate  (cytosol)
   Rhea 16344; KEGG R03245; MetaNetX MNXR103043

4. ATP:(R)-5-diphosphomevalonate carboxy-lyase (adding ATP; isopentenyl-diphosphate-forming), EC 4.1.1.33
   5-diphosphomevalonate + ATP → ADP + Phosphate + CO2 + Isopentenyldiphosphate  (cytosol)
   Rhea 23735, 23733; KEGG R01121; MetaNetX MNXR97776

5. trans,trans-Farnesyl-diphosphate:isopentenyl-diphosphate farnesyltranstransferase, EC 2.5.1.29
   Isopentenyldiphosphate + Farnesyldiphosphate → Geranylgeranyl diphosphate + PPi + H+  (cytosol)
   Rhea 17654, 17656; KEGG R02061; MetaNetX MNXR99650

6. geranylgeranyl-diphosphate:isopentenyl-diphosphate transferase (adding 2 isopentenyl units), EC 2.5.1.82
   2 Isopentenyldiphosphate + Geranylgeranyl diphosphate → 2 PPi + 2 H+ + all-trans-Hexaprenyl diphosphate  (cytosol)
   Rhea 27558; KEGG R09246; MetaNetX MNXR112683

7. Isopentenyl-diphosphate delta3-delta2-isomerase, EC 5.3.3.2
   Isopentenyldiphosphate → DMAPP  (cytosol)
   Rhea 23287; KEGG R01123; MetaNetX MNXR100796

8. Dimethylallyl-diphosphate:isopentenyl-diphosphate, EC 2.5.1.1
   Isopentenyldiphosphate + DMAPP → Geranyldiphosphate + PPi + H+  (cytosol)
   Rhea 22411; KEGG R01658; MetaNetX MNXR97512

9. Geranyl-diphosphate:isopentenyl-diphosphate geranyltrans-transferase, EC 2.5.1.10
   Isopentenyldiphosphate + Geranyldiphosphate → PPi + H+ + Farnesyldiphosphate  (cytosol)
   Rhea 19364; KEGG R02003; MetaNetX MNXR99634